# Biosynthesis of cofactors - Mycobacterium canettii CIPT 140010059 (part 2 of 2)
KEGG pathway mce01240
Organism: Mycobacterium canettii CIPT 140010059 (Prokaryotes > Bacteria > Actinomycetota > Mycobacterium)
Genes are placed on KEGG's reference pathway by orthology. The organism may not use every step.
Only part of this genome's gene assignments is listed here.

[Menaquinone biosynthesis, chorismate (+ polyprenyl-PP) => menaquinol (module M00116, partly present)]
4. (1R,6R)-6-Hydroxy-2-succinylcyclohexa-2,4-diene-1-carboxylate => 2-Succinylbenzoate. 2-Succinylbenzoate + H2O <=> (1R,6R)-6-Hydroxy-2-succinylcyclohexa-2,4-diene-1-carboxylate (R04031, EC 4.2.1.113). Catalysed by o-succinylbenzoate synthase: menC (MCAN_05561).
5. 2-Succinylbenzoate => 2-Succinylbenzoyl-CoA. ATP + 2-Succinylbenzoate + CoA <=> AMP + Diphosphate + 2-Succinylbenzoyl-CoA (R04030, EC 6.2.1.26). Catalysed by o-succinylbenzoate---CoA ligase: menE (MCAN_05451).
6. 2-Succinylbenzoyl-CoA => 1,4-Dihydroxy-2-naphthoyl-CoA. 2-Succinylbenzoyl-CoA <=> 1,4-Dihydroxy-2-naphthoyl-CoA + H2O (R07263, EC 4.1.3.36). Catalysed by naphthoate synthase: menB (MCAN_05511).
7. 1,4-Dihydroxy-2-naphthoyl-CoA => 1,4-Dihydroxy-2-naphthoate. 1,4-Dihydroxy-2-naphthoyl-CoA + H2O <=> 1,4-Dihydroxy-2-naphthoate + CoA (R07262, EC 3.1.2.28). Catalysed by 1,4-dihydroxy-2-naphthoyl-CoA hydrolase: MCAN_18621.
8. 1,4-Dihydroxy-2-naphthoate + all-trans-Polyprenyl diphosphate => Demethylmenaquinol. all-trans-Polyprenyl diphosphate + 1,4-Dihydroxy-2-naphthoate <=> Demethylmenaquinol + Diphosphate + CO2 (R10757, EC 2.5.1.74). Catalysed by 1,4-dihydroxy-2-naphthoate polyprenyltransferase: menA (MCAN_05371).
9. Demethylmenaquinol => Menaquinol. Demethylmenaquinol + S-Adenosyl-L-methionine <=> Menaquinol + S-Adenosyl-L-homocysteine (R09736, EC 2.1.1.163). Catalysed by demethylmenaquinone methyltransferase / 2-methoxy-6-polyprenyl-1,4-benzoquinol methylase: menH (MCAN_05611).

[Tetrahydrofolate biosynthesis, mediated by ribA and trpF, GTP => THF (module M00840, partly present)]
1. GTP => 2,5-Diamino-6-(5-phospho-D-ribosylamino)pyrimidin-4(3H)-one. Reaction R00425 (ribA2, ribA1), as in step 1 of module M00125.
2. 2,5-Diamino-6-(5-phospho-D-ribosylamino)pyrimidin-4(3H)-one => Dihydroneopterin phosphate. Reaction R11072.
3. Dihydroneopterin phosphate => 7,8-Dihydroneopterin. Reaction R04621.
4. 7,8-Dihydroneopterin => 6-(Hydroxymethyl)-7,8-dihydropterin. 7,8-Dihydroneopterin <=> Glycolaldehyde + 6-(Hydroxymethyl)-7,8-dihydropterin (R03504, EC 4.1.2.25). Catalysed by 7,8-dihydroneopterin aldolase/epimerase/oxygenase: folB (MCAN_36191).
5. 6-(Hydroxymethyl)-7,8-dihydropterin => 6-Hydroxymethyl-7,8-dihydropterin diphosphate. ATP + 6-(Hydroxymethyl)-7,8-dihydropterin <=> AMP + 6-Hydroxymethyl-7,8-dihydropterin diphosphate (R03503, EC 2.7.6.3). Catalysed by 2-amino-4-hydroxy-6-hydroxymethyldihydropteridine diphosphokinase: folK (MCAN_36181).
6. From the product of step 4: 6-(Hydroxymethyl)-7,8-dihydropterin => Dihydropteroate. 6-(Hydroxymethyl)-7,8-dihydropterin + 4-Aminobenzoate <=> Dihydropteroate + H2O (R03066, EC 2.5.1.15). Catalysed by dihydropteroate synthase: folP1 (MCAN_36201).
7. From the product of step 5: 6-Hydroxymethyl-7,8-dihydropterin diphosphate => Dihydropteroate. 6-Hydroxymethyl-7,8-dihydropterin diphosphate + 4-Aminobenzoate <=> Diphosphate + Dihydropteroate (R03067, EC 2.5.1.15). Catalysed by dihydropteroate synthase: folP1.
8. Dihydropteroate => Dihydrofolate. ATP + Dihydropteroate + L-Glutamate <=> ADP + Orthophosphate + Dihydrofolate (R02237, EC 6.3.2.12, 6.3.2.17). Catalysed by dihydrofolate synthase / folylpolyglutamate synthase: folC (MCAN_24861).
9. Dihydrofolate <=> Tetrahydrofolate. Tetrahydrofolate + NAD+ <=> Dihydrofolate + NADH + H+ (R00936, EC 1.5.1.3). Catalysed by dihydrofolate reductase: dfrA (MCAN_27911). Alternatively: Tetrahydrofolate + NADP+ <=> Dihydrofolate + NADPH + H+ (R00939, EC 1.5.1.3). Catalysed by dihydrofolate reductase: dfrA.

[De novo pyrimidine biosynthesis, glutamine (+ PRPP) => UMP (module M00051, partly present)]
1. L-Glutamine => Carbamoyl phosphate. 2 ATP + L-Glutamine + HCO3- + H2O <=> 2 ADP + Orthophosphate + L-Glutamate + Carbamoyl phosphate (R00575, EC 6.3.5.5). Catalysed by carbamoyl-phosphate synthase large subunit: carB (MCAN_14001); carbamoyl-phosphate synthase small subunit: carA (MCAN_13991).
2. Carbamoyl phosphate => N-Carbamoyl-L-aspartate. Carbamoyl phosphate + L-Aspartate <=> Orthophosphate + N-Carbamoyl-L-aspartate (R01397, EC 2.1.3.2). Catalysed by aspartate carbamoyltransferase catalytic subunit: pyrB (MCAN_13961).
3. N-Carbamoyl-L-aspartate => (S)-Dihydroorotate. (S)-Dihydroorotate + H2O <=> N-Carbamoyl-L-aspartate (R01993, EC 3.5.2.3). Catalysed by dihydroorotase: pyrC (MCAN_13971).
4. (S)-Dihydroorotate => Orotate. (S)-Dihydroorotate + Quinone <=> Orotate + Hydroquinone (R01868, EC 1.3.5.2). Catalysed by dihydroorotate dehydrogenase: pyrD (MCAN_21631).
5. Orotate + 5-Phospho-alpha-D-ribose 1-diphosphate => Orotidine 5'-phosphate. Orotidine 5'-phosphate + Diphosphate <=> Orotate + 5-Phospho-alpha-D-ribose 1-diphosphate (R01870, EC 2.4.2.10). Catalysed by orotate phosphoribosyltransferase: pyrE (MCAN_03841).
6. Orotidine 5'-phosphate => UMP. Orotidine 5'-phosphate <=> UMP + CO2 (R00965, EC 4.1.1.23). Catalysed by orotidine-5'-phosphate decarboxylase: pyrF (MCAN_14011).

[Thiamine biosynthesis, prokaryotes, AIR (+ DXP/glycine) => TMP/TPP (module M00895, partly present)]
1. Sulfur-carrier protein => Adenylyl-[sulfur-carrier protein]. Reaction R07459.
2. Adenylyl-[sulfur-carrier protein] => Thiocarboxy-[sulfur-carrier protein]. Reaction R07461.
3. New starting compound: Glycine => Iminoglycine. Glycine + Oxygen <=> Iminoglycine + Hydrogen peroxide (R07463, EC 1.4.3.19). Catalysed by glycine oxidase: thiO (MCAN_04131).
4. 1-Deoxy-D-xylulose 5-phosphate + Iminoglycine + Thiocarboxy-[sulfur-carrier protein] => 2-[(2R,5Z)-2-Carboxy-4-methylthiazol-5(2H)-ylidene]ethyl phosphate. 1-Deoxy-D-xylulose 5-phosphate + Iminoglycine + Thiocarboxy-[sulfur-carrier protein] <=> 2-[(2R,5Z)-2-Carboxy-4-methylthiazol-5(2H)-ylidene]ethyl phosphate + Sulfur-carrier protein + 2 H2O (R10247, EC 2.8.1.10). Catalysed by thiazole synthase: thiG (MCAN_04151).
5. 2-[(2R,5Z)-2-Carboxy-4-methylthiazol-5(2H)-ylidene]ethyl phosphate => 2-(2-Carboxy-4-methylthiazol-5-yl)ethyl phosphate. Reaction R09977.
6. New starting compound: Aminoimidazole ribotide => 4-Amino-2-methyl-5-(phosphooxymethyl)pyrimidine. Aminoimidazole ribotide + S-Adenosyl-L-methionine <=> 4-Amino-2-methyl-5-(phosphooxymethyl)pyrimidine + 5'-Deoxyadenosine + L-Methionine + Formate + CO (R03472, EC 4.1.99.17). Catalysed by phosphomethylpyrimidine synthase: thiC (MCAN_04211).
7. 4-Amino-2-methyl-5-(phosphooxymethyl)pyrimidine => 4-Amino-5-hydroxymethyl-2-methylpyrimidine diphosphate. ATP + 4-Amino-2-methyl-5-(phosphooxymethyl)pyrimidine <=> ADP + 4-Amino-5-hydroxymethyl-2-methylpyrimidine diphosphate (R04509, EC 2.7.4.7). Catalysed by hydroxymethylpyrimidine/phosphomethylpyrimidine kinase: thiD (MCAN_04201).
8. 4-Amino-5-hydroxymethyl-2-methylpyrimidine diphosphate + 2-(2-Carboxy-4-methylthiazol-5-yl)ethyl phosphate => Thiamin monophosphate. 4-Amino-5-hydroxymethyl-2-methylpyrimidine diphosphate + 2-(2-Carboxy-4-methylthiazol-5-yl)ethyl phosphate <=> Thiamin monophosphate + Diphosphate + CO2 (R10712, EC 2.5.1.3). Catalysed by thiamine-phosphate pyrophosphorylase: thiE (MCAN_04121).
9. Thiamin monophosphate => Thiamin diphosphate. ATP + Thiamin monophosphate <=> ADP + Thiamin diphosphate (R00617, EC 2.7.4.16). Catalysed by thiamine-monophosphate kinase: thiL (MCAN_29991).

[Molybdenum cofactor biosynthesis, GTP => molybdenum cofactor (module M00880, partly present)]
1. GTP => (8S)-3',8-Cyclo-7,8-dihydroguanosine 5'-triphosphate. GTP + S-Adenosyl-L-methionine + Reduced acceptor <=> (8S)-3',8-Cyclo-7,8-dihydroguanosine 5'-triphosphate + 5'-Deoxyadenosine + L-Methionine + Acceptor (R09394, EC 4.1.99.22). Catalysed by GTP 3',8-cyclase: moaA2 (MCAN_08711), moaA1 (MCAN_31371), moaA3 (MCAN_33521).
2. (8S)-3',8-Cyclo-7,8-dihydroguanosine 5'-triphosphate => Precursor Z. (8S)-3',8-Cyclo-7,8-dihydroguanosine 5'-triphosphate + H2O <=> Precursor Z + Diphosphate (R11372, EC 4.6.1.17). Catalysed by cyclic pyranopterin monophosphate synthase: moaC2 (MCAN_08661), moaC3 (MCAN_33501).
3. Precursor Z => Molybdopterin. Precursor Z + 2 Thiocarboxy-[sulfur-carrier protein] <=> Molybdopterin + 2 Sulfur-carrier protein (R09395, EC 2.8.1.12). Catalysed by molybdopterin synthase catalytic subunit: moaE2 (MCAN_08681); MoaE-MoaD fusion protein: moaX (MCAN_33491).
4. Molybdopterin => Adenylated molybdopterin. Reaction R09726.
5. Adenylated molybdopterin => Molybdoenzyme molybdenum cofactor. Adenylated molybdopterin + Molybdate <=> Molybdoenzyme molybdenum cofactor + AMP + H2O (R09735, EC 2.10.1.1). Catalysed by molybdopterin molybdotransferase: moeA2 (MCAN_04361), moeA1 (MCAN_09991).

[C1-unit interconversion, prokaryotes (module M00140, partly present)]
1. Tetrahydrofolate => 5,10-Methylenetetrahydrofolate. 5,10-Methylenetetrahydrofolate + Glycine + H2O <=> Tetrahydrofolate + L-Serine (R00945, EC 2.1.2.1). Catalysed by glycine hydroxymethyltransferase: glyA2 (MCAN_00701), glyA1 (MCAN_11021).
2. 5,10-Methylenetetrahydrofolate <=> 5,10-Methenyltetrahydrofolate. 5,10-Methylenetetrahydrofolate + NADP+ <=> 5,10-Methenyltetrahydrofolate + NADPH (R01220, EC 1.5.1.5). Catalysed by methylenetetrahydrofolate dehydrogenase (NADP+) / methenyltetrahydrofolate cyclohydrolase: folD (MCAN_33821).
3. 5,10-Methenyltetrahydrofolate <=> 10-Formyltetrahydrofolate. 5,10-Methenyltetrahydrofolate + H2O <=> 10-Formyltetrahydrofolate + H+ (R01655, EC 3.5.4.9). Catalysed by methylenetetrahydrofolate dehydrogenase (NADP+) / methenyltetrahydrofolate cyclohydrolase: folD.
4. 10-Formyltetrahydrofolate => Tetrahydrofolate. Reaction R00943.

[Further reactions]
- Cobalt-sirohydrochlorin => Cobalt-factor III. Cobalt-sirohydrochlorin + S-Adenosyl-L-methionine <=> Cobalt-factor III + S-Adenosyl-L-homocysteine (R05808, EC 2.1.1.151). Catalysed by precorrin-2 C20-methyltransferase / precorrin-3B C17-methyltransferase: cobI.
- Cobalt-precorrin 4 => Cobalt-precorrin 5A. Cobalt-precorrin 4 + S-Adenosyl-L-methionine <=> Cobalt-precorrin 5A + S-Adenosyl-L-homocysteine (R05810, EC 2.1.1.271). Catalysed by precorrin-4/cobalt-precorrin-4 C11-methyltransferase: cobM.
- Cobalt-precorrin 6 => Cobalt-dihydro-precorrin 6. Cobalt-precorrin 6 + NADH + H+ <=> Cobalt-dihydro-precorrin 6 + NAD+ (R05812, EC 1.3.1.106). Catalysed by precorrin-6A/cobalt-precorrin-6A reductase: cobK.
- Cobalt-dihydro-precorrin 6 => Cobalt-precorrin 7. Cobalt-dihydro-precorrin 6 + S-Adenosyl-L-methionine <=> Cobalt-precorrin 7 + S-Adenosyl-L-homocysteine + CO2 (R07774, EC 2.1.1.196). Catalysed by precorrin-6B C5,15-methyltransferase / cobalt-precorrin-6B C5,C15-methyltransferase: cobL.
- Cobalt-precorrin 7 => Cobalt-precorrin 8. Cobalt-precorrin 7 + S-Adenosyl-L-methionine <=> Cobalt-precorrin 8 + S-Adenosyl-L-homocysteine (R07775, EC 2.1.1.289). Catalysed by precorrin-6B C5,15-methyltransferase / cobalt-precorrin-6B C5,C15-methyltransferase: cobL.
- Cobalt-precorrin 8 <=> Cobyrinate (R05814, EC 5.4.99.60). Catalysed by precorrin-8X/cobalt-precorrin-8 methylmutase: cobH.
- Cobyrinate => Cob(II)yrinate a,c diamide. Cobyrinate + 2 L-Glutamine + 2 ATP + 2 H2O <=> Cob(II)yrinate a,c diamide + 2 L-Glutamate + 2 ADP + 2 Orthophosphate (R05815, EC 6.3.5.11). Catalysed by cobyrinic acid a,c-diamide synthase: cobB.
- 3-Ketoglutaryl-[acp] methyl ester => 3-Hydroxyglutaryl-[acp] methyl ester. 3-Ketoglutaryl-[acp] methyl ester + NADPH + H+ <=> 3-Hydroxyglutaryl-[acp] methyl ester + NADP+ (R10116, EC 1.1.1.100). Catalysed by 3-oxoacyl-[acyl-carrier protein] reductase: fabG4 (MCAN_02491), fabG2 (MCAN_13681).
- 3-Ketopimeloyl-[acp] methyl ester => 3-Hydroxypimeloyl-[acp] methyl ester. 3-Ketopimeloyl-[acp] methyl ester + NADPH + H+ <=> 3-Hydroxypimeloyl-[acp] methyl ester + NADP+ (R10120, EC 1.1.1.100). Catalysed by 3-oxoacyl-[acyl-carrier protein] reductase: fabG4, fabG2.
- Chorismate <=> 4-Hydroxybenzoate. 4-Hydroxybenzoate + Pyruvate <=> Chorismate (R01302, EC 4.1.3.40). Catalysed by chorismate lyase: MCAN_29691.
- 2-Methoxy-6-all-trans-polyprenyl-1,4-benzoquinol => 5-Methoxy-2-methyl-3-(all-trans-polyprenyl)benzene-1,4-diol. S-Adenosyl-L-methionine + 2-Methoxy-6-all-trans-polyprenyl-1,4-benzoquinol <=> S-Adenosyl-L-homocysteine + 5-Methoxy-2-methyl-3-(all-trans-polyprenyl)benzene-1,4-diol (R09737, EC 2.1.1.201). Catalysed by demethylmenaquinone methyltransferase / 2-methoxy-6-polyprenyl-1,4-benzoquinol methylase: menH.
- D-Fructose 6-phosphate => D-Mannose 6-phosphate. D-Mannose 6-phosphate <=> D-Fructose 6-phosphate (R00772, EC 5.3.1.8). Catalysed by mannose-6-phosphate isomerase: manA (MCAN_32741).
- D-Mannose 1-phosphate => GDP-mannose. GTP + D-Mannose 1-phosphate <=> Diphosphate + GDP-mannose (R00885, EC 2.7.7.13). Catalysed by mannose-1-phosphate guanylyltransferase: manB (MCAN_32831).
- D-Glucose 1-phosphate => UDP-glucose. UTP + D-Glucose 1-phosphate <=> Diphosphate + UDP-glucose (R00289, EC 2.7.7.9). Catalysed by UTP--glucose-1-phosphate uridylyltransferase: galU (MCAN_09981).
- UDP-glucose => UDP-glucuronate. UDP-glucose + H2O + 2 NAD+ <=> UDP-glucuronate + 2 NADH + 2 H+ (R00286, EC 1.1.1.22). Catalysed by UDPglucose 6-dehydrogenase: udgA (MCAN_03241).
- 2-Oxo-3-hydroxy-4-phosphobutanoate <=> O-Phospho-4-hydroxy-L-threonine. O-Phospho-4-hydroxy-L-threonine + 2-Oxoglutarate <=> 2-Oxo-3-hydroxy-4-phosphobutanoate + L-Glutamate (R05085, EC 2.6.1.52). Catalysed by phosphoserine aminotransferase: serC (MCAN_08851).
- Pyridoxine phosphate => Pyridoxal phosphate. Pyridoxine phosphate + Oxygen <=> Hydrogen peroxide + Pyridoxal phosphate (R00278, EC 1.4.3.5). Catalysed by pyridoxamine 5'-phosphate oxidase: pdxH (MCAN_26501).
- (2S)-2-Phospholactate => (2S)-Lactyl-2-diphospho-5'-guanosine. (2S)-2-Phospholactate + GTP <=> (2S)-Lactyl-2-diphospho-5'-guanosine + Diphosphate (R09397, EC 2.7.7.68). Catalysed by 2-phospho-L-lactate/phosphoenolpyruvate guanylyltransferase: MCAN_30051.
- (2S)-Lactyl-2-diphospho-5'-guanosine + 7,8-Didemethyl-8-hydroxy-5-deazariboflavin => Coenzyme F420-0. 7,8-Didemethyl-8-hydroxy-5-deazariboflavin + (2S)-Lactyl-2-diphospho-5'-guanosine <=> Coenzyme F420-0 + GMP (R09398, EC 2.7.8.28). Catalysed by LPPG:FO 2-phospho-L-lactate transferase: fbiA (MCAN_32801).
- 3-Aminopropanal => beta-Alanine. 3-Aminopropanal + NAD+ + H2O <=> beta-Alanine + NADH + H+ (R00904, EC 1.2.1.3). Catalysed by aldehyde dehydrogenase (NAD+): MCAN_01501, MCAN_02291, aldA (MCAN_07721).
- 8-Amino-7-(carboxyamino)nonanoate => Dethiobiotin. 8-Amino-7-(carboxyamino)nonanoate + ATP <=> Dethiobiotin + ADP + Orthophosphate (R12934, EC 6.3.3.3). Catalysed by dethiobiotin synthetase: bioD.
- L-Glutamate => gamma-L-Glutamyl-L-cysteine. ATP + L-Glutamate + L-Cysteine <=> ADP + Orthophosphate + gamma-L-Glutamyl-L-cysteine (R00894, EC 6.3.2.2). Catalysed by glutamate---cysteine ligase: gshA (MCAN_37251).
- D-Ribose 5-phosphate + D-Glyceraldehyde 3-phosphate + L-Glutamine => Pyridoxal phosphate. D-Ribose 5-phosphate + D-Glyceraldehyde 3-phosphate + L-Glutamine <=> Pyridoxal phosphate + L-Glutamate + 3 H2O + Orthophosphate (R10089, EC 4.3.3.6). Catalysed by pyridoxal 5'-phosphate synthase pdxS subunit: MCAN_26491; pyridoxal 5'-phosphate synthase pdxT subunit: MCAN_26471.
- Chorismate => 4-Amino-4-deoxychorismate. Chorismate + L-Glutamine <=> 4-Amino-4-deoxychorismate + L-Glutamate (R01716, EC 2.6.1.85). Catalysed by para-aminobenzoate synthetase component II: trpG (MCAN_00121); para-aminobenzoate synthetase component I: pabB (MCAN_10101).
- 4-Amino-4-deoxychorismate => 4-Aminobenzoate. 4-Amino-4-deoxychorismate <=> 4-Aminobenzoate + Pyruvate (R05553, EC 4.1.3.38). Catalysed by 4-amino-4-deoxychorismate lyase: MCAN_08131.
- Heme => Heme O. Heme + H2O + trans,trans-Farnesyl diphosphate <=> Heme O + Diphosphate (R07411, EC 2.5.1.141). Catalysed by heme o synthase: ctaB (MCAN_14671).
- Heme O => Heme A. Heme O + H2O + 2 Acceptor <=> Heme A + 2 Reduced acceptor (R07412, EC 1.17.99.9). Catalysed by heme a synthase: MCAN_14721.
- GTP => 7,8-Dihydroneopterin 3'-triphosphate. GTP + H2O <=> 7,8-Dihydroneopterin 3'-triphosphate + Formate (R00424, EC 3.5.4.16). Catalysed by GTP cyclohydrolase IA: folE (MCAN_36211).
- 4-Methyl-5-(2-phosphooxyethyl)thiazole + 4-Amino-5-hydroxymethyl-2-methylpyrimidine diphosphate => Thiamin monophosphate. 4-Amino-5-hydroxymethyl-2-methylpyrimidine diphosphate + 4-Methyl-5-(2-phosphooxyethyl)thiazole <=> Diphosphate + Thiamin monophosphate (R03223, EC 2.5.1.3). Catalysed by thiamine-phosphate pyrophosphorylase: thiE.
- NAD+ => NADP+. ATP + NAD+ <=> ADP + NADP+ (R00104, EC 2.7.1.23). Catalysed by NAD+ kinase: ppnK (MCAN_17041).
- Dihydrofolate <=> Folate. Dihydrofolate + NAD+ <=> Folate + NADH + H+ (R02235, EC 1.5.1.3). Catalysed by dihydrofolate reductase: dfrA.
- Folate => Tetrahydrofolate. Tetrahydrofolate + 2 NAD+ <=> Folate + 2 NADH + 2 H+ (R00937, EC 1.5.1.3). Catalysed by dihydrofolate reductase: dfrA.
- Tetrahydrofolate <=> THF-L-glutamate. ATP + Tetrahydrofolate + L-Glutamate <=> ADP + Orthophosphate + THF-L-glutamate (R00942, EC 6.3.2.17). Catalysed by dihydrofolate synthase / folylpolyglutamate synthase: folC.
- Folate => Tetrahydrofolate. Tetrahydrofolate + 2 NADP+ <=> Folate + 2 NADPH + 2 H+ (R00940, EC 1.5.1.3). Catalysed by dihydrofolate reductase: dfrA.
- Dihydrofolate <=> Folate. Dihydrofolate + NADP+ <=> Folate + NADPH + H+ (R02236, EC 1.5.1.3). Catalysed by dihydrofolate reductase: dfrA.
- 4-Amino-5-hydroxymethyl-2-methylpyrimidine => 4-Amino-2-methyl-5-(phosphooxymethyl)pyrimidine. ATP + 4-Amino-5-hydroxymethyl-2-methylpyrimidine <=> ADP + 4-Amino-2-methyl-5-(phosphooxymethyl)pyrimidine (R03471, EC 2.7.1.49). Catalysed by hydroxymethylpyrimidine/phosphomethylpyrimidine kinase: thiD.
- Enzyme N6-(dihydrolipoyl)lysine <=> Enzyme N6-(lipoyl)lysine. Enzyme N6-(dihydrolipoyl)lysine + NAD+ <=> Enzyme N6-(lipoyl)lysine + NADH + H+ (R07618, EC 1.8.1.4). Catalysed by dihydrolipoyl dehydrogenase: lpd (MCAN_04611).
- L-Methionine => S-Adenosyl-L-methionine. Orthophosphate + Diphosphate + S-Adenosyl-L-methionine <=> ATP + L-Methionine + H2O (R00177, EC 2.5.1.6). Catalysed by S-adenosylmethionine synthetase: metK (MCAN_14081).
- Nicotinamide => Nicotinate. Nicotinamide + H2O <=> Nicotinate + Ammonia (R01268, EC 3.5.1.19). Catalysed by nicotinamidase/pyrazinamidase: pncA (MCAN_20661).
- Nicotinate => Nicotinate D-ribonucleotide. Nicotinate D-ribonucleotide + Diphosphate + ADP + Orthophosphate <=> Nicotinate + 5-Phospho-alpha-D-ribose 1-diphosphate + ATP + H2O + H+ (R01724, EC 6.3.4.21). Catalysed by nicotinate phosphoribosyltransferase: MCAN_05761, MCAN_13481.
- Cob(I)alamin => Cobamide coenzyme. ATP + Cob(I)alamin <=> Triphosphate + Cobamide coenzyme (R01492, EC 2.5.1.17). Catalysed by cob(I)alamin adenosyltransferase: MCAN_13301; cob(I)alamin adenosyltransferase: cobO.
- L-Cysteine => [Enzyme]-S-sulfanylcysteine. [Enzyme]-cysteine + L-Cysteine <=> [Enzyme]-S-sulfanylcysteine + L-Alanine (R07460, EC 2.8.1.7). Catalysed by cysteine desulfurase: iscS (MCAN_30501).
- Reduced FMN => Dimethylbenzimidazole. Reduced FMN + Oxygen <=> Dimethylbenzimidazole + D-Erythrose 4-phosphate + H2O (R09083, EC 1.13.11.79). Catalysed by 5,6-dimethylbenzimidazole synthase: MCAN_03081.
- 7,8-Dihydrobiopterin => Tetrahydrobiopterin. Tetrahydrobiopterin + NADP+ <=> 7,8-Dihydrobiopterin + NADPH + H+ (R11765, EC 1.5.1.3). Catalysed by dihydrofolate reductase: dfrA.
- THF-polyglutamate <=> THF-polyglutamate. ATP + THF-polyglutamate(n) + L-Glutamate <=> ADP + Orthophosphate + THF-polyglutamate(n+1) (R04241, EC 6.3.2.17). Catalysed by dihydrofolate synthase / folylpolyglutamate synthase: folC.

[Modules complete in this genome]
- Adenine ribonucleotide biosynthesis, IMP => ADP,ATP (M00049)
- Pyrimidine ribonucleotide biosynthesis, UMP => UDP/UTP,CDP/CTP (M00052)
- NAD biosynthesis, aspartate => quinolinate => NAD (M00115)
- Pantothenate biosynthesis, valine/L-aspartate => pantothenate (M00119)
- Coenzyme A biosynthesis, pantothenate => CoA (M00120)
- Cobalamin biosynthesis, cobyrinate a,c-diamide => cobalamin (M00122)
- Biotin biosynthesis, pimeloyl-ACP/CoA => biotin (M00123)
- Siroheme biosynthesis, glutamyl-tRNA => siroheme (M00846)
- Lipoic acid biosynthesis, plants and bacteria, octanoyl-ACP => dihydrolipoyl-E2/H (M00881)
- Heme biosynthesis, bacteria, glutamyl-tRNA => coproporphyrin III => heme (M00926)
- Pyridoxal phosphate biosynthesis, R5P + glyceraldehyde-3P + glutamine => pyridoxal-P (M00916)
